Reactions with no subsystem in Chlamydophila pneumoniae TW-183 (part 1 of 3)
Subsystem of Path2Models BMID000000140890, a genome-scale metabolic model of Chlamydophila pneumoniae TW-183. It holds 353 reactions and 152 genes.

1. 3-methyl-2-oxobutanoate:[dihydrolipoyllysine-residue (2-methylpropanoyl)transferase] lipoyllysine 2-oxidoreductase (decarboxylating, acceptor-2-methylpropanoylating), EC 1.2.4.4
   H(+) + 3-methyl-2-oxobutanoate + Enzyme N6-(lipoyl)lysine ⇌ CO(2) + [Dihydrolipoyllysine-residue (2-methylpropanoyl)transferase] S-(2-methylpropanoyl)dihydrolipoyllysine  (intracellular)
   Genes: CPB_RS00175 [CpB0037]

2. (S)-3-Methyl-2-oxopentanoate:[dihydrolipoyllysine-residue (2-methylpropanoyl)transferase] lipoyllysine 2-oxidoreductase (decarboxylating, acceptor-2-methylpropanoylating), EC 1.2.4.4
   H(+) + (S)-3-methyl-2-oxovalerate + Enzyme N6-(lipoyl)lysine ⇌ CO(2) + [Dihydrolipoyllysine-residue (2-methylpropanoyl)transferase] S-(2-methylbutanoyl)dihydrolipoyllysine  (intracellular)
   Genes: CPB_RS00175 [CpB0037]

3. 4-methyl-2-oxopentanoate:[dihydrolipoyllysine-residue (2-methylpropanoyl)transferase] lipoyllysine 2-oxidoreductase (decarboxylating, acceptor-2-methylpropanoylating), EC 1.2.4.4
   H(+) + 4-methyl-2-oxopentanoate + Enzyme N6-(lipoyl)lysine ⇌ CO(2) + [Dihydrolipoyllysine-residue (2-methylpropanoyl)transferase] S-(3-methylbutanoyl)dihydrolipoyllysine  (intracellular)
   Genes: CPB_RS00175 [CpB0037]

4. pyruvate:NAD+ 2-oxidoreductase (CoA-acetylating), EC 1.2.1.-, 1.2.1.51, 1.2.4.1, 1.8.1.4, 2.3.1.12
   CoA + pyruvate + NAD(+) ⇌ NADH(2-) + CO(2) + acetyl-CoA(4-)  (intracellular)
   Genes: CPB_RS01560 [CpB0313] or CPB_RS01565 [CpB0314] or CPB_RS01570 [CpB0315] or lpdA [CpB0862] or MetaCyc_GH4N_325_MONOMER or MetaCyc_GH4N_326_MONOMER

5. Acetyl-CoA:carbon-dioxide ligase (ADP-forming), EC 6.4.1.2
   acetyl-CoA(4-) + Carboxybiotin-carboxyl-carrier protein ⇌ malonyl-CoA(5-) + Holo-[carboxylase]  (intracellular)
   Genes: accD [CpB0059] or accC [CpB0185] or accB [CpB0186] or CPB_RS02110 [CpB0430]

6. biotin-carboxyl-carrier-protein:carbon-dioxide ligase (ADP-forming), EC 6.3.4.14
   ATP + bicarbonate + Holo-[carboxylase] ⇌ Carboxybiotin-carboxyl-carrier protein + ADP + phosphate  (intracellular)
   Genes: accC [CpB0185] or accD [CpB0059] or accB [CpB0186] or CPB_RS02110 [CpB0430]

7. MNXR61852_i, EC 6.4.1.2
   H(+) + ADP + phosphate + malonyl-CoA ⇌ acetyl-CoA(4-) + ATP + bicarbonate  (intracellular)
   Genes: MetaCyc_GH4N_59_MONOMER or MetaCyc_GH4N_191_MONOMER or MetaCyc_GH4N_192_MONOMER or MetaCyc_GH4N_441_MONOMER

8. MNXR6776_i, EC 4.1.1.31
   oxaloacetate + phosphate ⇌ bicarbonate + phosphoenolpyruvate  (intracellular)

9. R07641, EC 6.3.4.16, 6.3.5.5
   2 H(+) + carbamoyl phosphate(2-) + 2 ADP + phosphate ⇌ NH4(+) + 2 ATP + bicarbonate  (intracellular)

10. MNXR20175_i, EC 6.3.4.14
   H(+) + a carboxylated-biotinylated [BCCP dimer] + ADP + phosphate ⇌ ATP + bicarbonate + a biotinylated [BCCP dimer]  (intracellular)

11. MNXR22800_i
   2 a biotinylated [BCCP monomer] ⇌ a biotinylated [BCCP dimer]  (intracellular)

12. MNXR63875_i, EC 6.4.1.2
   a biotinylated [BCCP dimer] + malonyl-CoA ⇌ a carboxylated-biotinylated [BCCP dimer] + acetyl-CoA(4-)  (intracellular)
   Genes: MetaCyc_GH4N_59_MONOMER or MetaCyc_GH4N_191_MONOMER or MetaCyc_GH4N_192_MONOMER or MetaCyc_GH4N_441_MONOMER

13. MNXR1597_i, EC 2.3.1.57, 2.6.1.29
   H(+) + CoA + N(1)-acetylsperminium(3+) ⇌ acetyl-CoA(4-) + spermine(4+)  (intracellular)
   Genes: MetaCyc_GH4N_609_MONOMER

14. MNXR20296_i, EC 2.3.1.57
   H(+) + CoA + Aliphatic-N-Acetyl-Diamines ⇌ an aliphatic α,ω-diamine + acetyl-CoA(4-)  (intracellular)
   Genes: MetaCyc_GH4N_609_MONOMER

15. MNXR4886_i, EC 2.3.1.57
   H(+) + CoA + N(1)-acetylspermidine ⇌ spermidine(3+) + acetyl-CoA(4-)  (intracellular)

16. MNXR61851_i, EC 2.3.1.9
   CoA + acetoacetyl-CoA ⇌ 2 acetyl-CoA(4-)  (intracellular)

17. MNXR24111_i, EC 2.3.1.12
   CoA + a [pyruvate dehydrogenase E2 protein] N6-S-acetyldihydrolipoyl-L-lysine ⇌ a [pyruvate dehydrogenase E2 protein] N6-dihydrolipoyl-L-lysine + acetyl-CoA(4-)  (intracellular)
   Genes: MetaCyc_GH4N_325_MONOMER or MetaCyc_GH4N_326_MONOMER

18. MNXR24110_i, EC 1.8.1.4
   H(+) + NADH(2-) + a [pyruvate dehydrogenase E2 protein] N6-lipoyl-L-lysine ⇌ a [pyruvate dehydrogenase E2 protein] N6-dihydrolipoyl-L-lysine + NAD(+)  (intracellular)
   Genes: MetaCyc_GH4N_325_MONOMER or MetaCyc_GH4N_326_MONOMER

19. 2-Oxoglutarate dehydrogenase complex, EC 1.2.1.52, 1.2.4.2, 1.8.1.4, 2.3.1.61
   CoA + 2-oxoglutarate + NAD(+) ⇌ NADH(2-) + CO(2) + succinyl-CoA(5-)  (intracellular)
   Genes: sucB [CpB0389] or CPB_RS01930 [CpB0390] or CPB_RS02670 [CpB0548] or lpdA [CpB0862]

20. 2-oxoglutarate:[dihydrolipoyllysine-residue succinyltransferase]-lipoyllysine 2-oxidoreductase (decarboxylating, acceptor-succinylating), EC 1.2.4.2
   2 H(+) + 2-oxoglutarate + Enzyme N6-(lipoyl)lysine ⇌ CO(2) + [Dihydrolipoyllysine-residue succinyltransferase] S-succinyldihydrolipoyllysine  (intracellular)
   Genes: sucB [CpB0389] or CPB_RS01930 [CpB0390] or CPB_RS02670 [CpB0548] or lpdA [CpB0862]

21. MNXR63219_i
   H(+) + a 2(R)-hydroperoxy fatty acid ⇌ CO(2) + H2O + fatty aldehyde  (intracellular)

22. R09094
   H(+) + formate ⇌ CO(2) + H2  (intracellular)

23. MNXR37414_i, EC 2.3.1.47
   H(+) + a pimelyl-[acp] + L-alanine zwitterion ⇌ 8-amino-7-oxononanoic acid zwitterion + CO(2) + holo-[acyl-carrier protein]  (intracellular)
   Genes: MetaCyc_GH4N_1119_MONOMER or MetaCyc_GH4N_987_MONOMER

24. acyl-ACP:sn-glycerol-3-phosphate 1-O-acyltransferase, EC 2.3.1.15
   sn-glycerol 3-phosphate(2-) + acyl-[acyl-carrier protein] ⇌ 1-acyl-sn-glycerol 3-phosphate + holo-[acyl-carrier protein]  (intracellular)
   Genes: MetaCyc_GH4N_603_MONOMER or MetaCyc_GH4N_1028_MONOMER or MetaCyc_GH4N_1032_MONOMER

25. MNXR37887_i, EC 3.1.2.14
   H2O + a palmitoyl-[acp] ⇌ H(+) + palmitate + holo-[acyl-carrier protein]  (intracellular)

26. MNXR63989_i, EC 2.3.1.181
   an octanoyl-[acp] + lipoylprotein ⇌ a [lipoyl-carrier protein] N6-octanoyl-L-lysine + holo-[acyl-carrier protein]  (intracellular)

27. MNXR63990_i, EC 2.8.1.8
   2 5'-deoxyadenosine + 2 L-methionine zwitterion + a [lipoyl-carrier protein] N6-lipoyl-L-lysine ⇌ 2 S-adenosyl-L-methionine + a [lipoyl-carrier protein] N6-octanoyl-L-lysine + 2 hydrogen sulfide  (intracellular)
   Genes: MetaCyc_GH4N_887_MONOMER

28. MNXR63877_i
   ATP + octanoate + lipoylprotein ⇌ diphosphate(3-) + AMP + a [lipoyl-carrier protein] N6-octanoyl-L-lysine  (intracellular)
   Genes: MetaCyc_GH4N_464_MONOMER

29. MNXR63945_i, EC 3.1.7.2
   H(+) + diphosphate(3-) + GTP ⇌ H(+) + guanosine 3'-diphosphate 5'-triphosphate + H2O  (intracellular)

30. MNXR62071_i, EC 2.7.7.19
   ATP + messenger RNA ⇌ diphosphate(3-) + messenger RNA  (intracellular)
   Genes: MetaCyc_GH4N_900_MONOMER or MetaCyc_GH4N_1036_MONOMER

31. MNXR55232_i
   2-Amino-4-hydroxy-6-hydroxymethyl-7,8-dihydropteridine diphosphate + 4-(β-D-ribofuranosyl)aminobenzene-5'-phosphate ⇌ 2 H(+) + diphosphate(3-) + 7,8-H2pterin-6-yl-methyl-4-(β-D-ribofuranosyl)aminobenzene 5'-phosphate  (intracellular)
   Genes: MetaCyc_GH4N_811_MONOMER

32. MNXR63932_i, EC 2.7.7.41
   H(+) + a 1,2-diacylglycerol-3-phosphate + CTP(3-) ⇌ diphosphate(3-) + a CDP-2,3,4-saturated-diacylglycerol  (intracellular)
   Genes: MetaCyc_GH4N_601_MONOMER

33. MNXR63392_i, EC 2.5.1.-
   Dimethylallyl diphosphate + 3-methyl-1-(2,4,6-trihydroxyphenyl)butan-1-one ⇌ H(+) + 4-prenylphlorisovalerophenone + diphosphate(3-)  (intracellular)
   Genes: MetaCyc_GH4N_284_MONOMER

34. MNXR63391_i, EC 2.5.1.-
   diphosphate(3-) + diprenylphlorisovalerophenone ⇌ 4-prenylphlorisovalerophenone + Dimethylallyl diphosphate  (intracellular)
   Genes: MetaCyc_GH4N_284_MONOMER

35. MNXR63394_i, EC 2.5.1.-
   diphosphate(3-) + diprenylphlorisobutyrophenone ⇌ 4-prenylphlorisobutyrophenone + Dimethylallyl diphosphate  (intracellular)
   Genes: MetaCyc_GH4N_284_MONOMER

36. MNXR63935_i, EC 2.5.1.75
   Dimethylallyl diphosphate + polynucleotide ⇌ diphosphate(3-) + a tRNA containing N6-dimethylallyladenosine  (intracellular)
   Genes: MetaCyc_GH4N_974_MONOMER

37. diphosphate phosphohydrolase, EC 3.6.1.1
   H(+) + 2 phosphate ⇌ diphosphate(3-) + H2O  (intracellular)
   Genes: MetaCyc_GH4N_982_MONOMER

38. MNXR14612_i, EC 2.7.7.48, 2.7.7.6
   diphosphate(3-) + RNA ⇌ RNA + ribonucleoside triphosphate  (intracellular)
   Genes: MetaCyc_GH4N_84_MONOMER or MetaCyc_GH4N_85_MONOMER or MetaCyc_GH4N_669_MONOMER or MetaCyc_GH4N_824_MONOMER

39. MNXR17217_i, EC 2.7.7.56, 2.7.7.8
   RNA + ribonucleoside diphosphate ⇌ RNA + phosphate  (intracellular)
   Genes: MetaCyc_GH4N_1072_MONOMER

40. ATP:nucleoside-diphosphate phosphotransferase, EC 2.7.4.6
   H(+) + ATP + ribonucleoside diphosphate ⇌ ribonucleoside triphosphate + ADP  (intracellular)
   Genes: MetaCyc_GH4N_661_MONOMER

41. Deoxynucleoside triphosphate:DNA deoxynucleotidyltransferase, EC 2.7.7.31, 2.7.7.49, 2.7.7.7
   2'-deoxyribonucleoside triphosphate + DNA ⇌ diphosphate(3-) + DNA  (intracellular)
   Genes: MetaCyc_GH4N_437_MONOMER or MetaCyc_GH4N_651_MONOMER or MetaCyc_GH4N_698_MONOMER or MetaCyc_GH4N_44_MONOMER or MetaCyc_GH4N_291_MONOMER or MetaCyc_GH4N_359_MONOMER or MetaCyc_GH4N_710_MONOMER

42. MNXR61938_i, EC 6.5.1.2
   DNA + NAD(+) + (deoxynucleotides)(m) ⇌ AMP + beta-nicotinamide D-ribonucleotide + (deoxynucleotides)(m)  (intracellular)
   Genes: MetaCyc_GH4N_154_MONOMER

43. MNXR61655_i, EC 3.1.26.4
   H2O + a RNA-DNA hybrid ⇌ DNA + a nucleoside monophosphate  (intracellular)
   Genes: MetaCyc_GH4N_123_MONOMER or MetaCyc_GH4N_1148_MONOMER

44. 3',5'-Cyclic-nucleotide 5'-nucleotidohydrolase, EC 3.1.4.17
   H(+) + a nucleoside monophosphate ⇌ a nucleoside 3',5'-cyclic phosphate + H2O  (intracellular)
   Genes: MetaCyc_GH4N_959_MONOMER

45. MNXR38001_i, EC 3.1.13.5
   a tRNA precursor with a 5' extension and a short 3' extension ⇌ a tRNA precursor with a 5' extension + a nucleoside monophosphate  (intracellular)

46. MNXR37999_i, EC 2.7.7.56
   ribonucleoside diphosphate + a tRNA precursor with a 5' extension ⇌ a tRNA precursor with a 5' extension and a short 3' extension + phosphate  (intracellular)
   Genes: MetaCyc_GH4N_1072_MONOMER

47. MNXR24313_i, EC 3.1.26.12
   a polycistronic tRNA precursor ⇌ a tRNA precursor with a 5' extension and a short 3' extension + a polycistronic tRNA precursor  (intracellular)

48. MNXR37998_i, EC 3.1.13.1
   a tRNA precursor with a 5' extension and a long 3' trailer ⇌ a tRNA precursor with a 5' extension and a short 3' extension + a nucleoside monophosphate  (intracellular)
   Genes: MetaCyc_GH4N_1072_MONOMER

49. MNXR19665_i, EC 3.1.26.5
   a tRNA precursor with a 5' extension and a short 3' extension ⇌ a single-stranded RNA + a tRNA precursor with a short 3' extension  (intracellular)
   Genes: MetaCyc_GH4N_1000_MONOMER

50. MNXR19663_i, EC 3.1.26.3
   RNase III mRNA processing substrate ⇌ RNase III processing product mRNA + 2 a single-stranded RNA  (intracellular)
   Genes: MetaCyc_GH4N_55_MONOMER

51. MNXR24308_i, EC 3.1.26.5
   a tRNA precursor with a 5' extension ⇌ a single-stranded RNA + an uncharged tRNA  (intracellular)
   Genes: MetaCyc_GH4N_1000_MONOMER

52. MNXR38002_i, EC 3.1.13.5
   a tRNA precursor with a short 3' extension ⇌ an uncharged tRNA + a nucleoside monophosphate  (intracellular)

53. MNXR38000_i, EC 2.7.7.56
   ribonucleoside diphosphate + an uncharged tRNA ⇌ a tRNA precursor with a short 3' extension + phosphate  (intracellular)
   Genes: MetaCyc_GH4N_1072_MONOMER

54. MNXR37944_i, EC 3.1.13.1
   a tRNA precursor with a 5' extension and a long 3' trailer ⇌ a tRNA precursor with a 5' extension + a nucleoside monophosphate  (intracellular)
   Genes: MetaCyc_GH4N_535_MONOMER

55. MNXR61637_i, EC 3.1.11.6
   H2O + single-stranded DNA ⇌ a single-stranded oligodeoxyribonucleotide + a nucleoside monophosphate  (intracellular)
   Genes: MetaCyc_GH4N_1140_MONOMER or MetaCyc_GH4N_1141_MONOMER

56. MNXR24306_i, EC 3.1.26.12
   a polycistronic tRNA precursor ⇌ a polycistronic tRNA precursor + a tRNA precursor with a 5' extension and a long 3' trailer  (intracellular)

57. MNXR24114_i, EC 2.7.7.63
   H(+) + an apo glycine-cleavage complex H protein + lipoate + ATP ⇌ diphosphate(3-) + AMP + a [glycine-cleavage complex H protein] N6-lipoyl-L-lysine  (intracellular)
   Genes: MetaCyc_GH4N_464_MONOMER or MetaCyc_GH4N_660_MONOMER

58. MNXR62758_i, EC 2.7.7.63
   AMP + a [glycine-cleavage complex H protein] N6-lipoyl-L-lysine ⇌ an apo glycine-cleavage complex H protein + lipoyl-AMP(1-)  (intracellular)
   Genes: MetaCyc_GH4N_464_MONOMER or MetaCyc_GH4N_660_MONOMER

59. MNXR63595_i, EC 2.7.7.63
   AMP + a [lipoyl-carrier protein] N6-lipoyl-L-lysine ⇌ lipoyl-AMP(1-) + lipoylprotein  (intracellular)
   Genes: MetaCyc_GH4N_464_MONOMER or MetaCyc_GH4N_660_MONOMER

60. MNXR62751_i, EC 3.5.1.-
   H2O + a [lipoyl-carrier protein] N6-lipoyl-L-lysine ⇌ lipoate + lipoylprotein  (intracellular)

61. MNXR62752_i, EC 2.3.1.200
   a [lipoyl-carrier protein] N6-lipoyl-L-lysine + glycine cleavage system lipoyl carrier ⇌ a [glycine-cleavage complex H protein] N6-lipoyl-L-lysine + lipoylprotein  (intracellular)

62. MNXR20389_i, EC 1.4.4.2
   glycine + a [glycine-cleavage complex H protein] N6-lipoyl-L-lysine ⇌ a [glycine-cleavage complex H protein] N6-aminomethyldihydrolipoyl-L-lysine + CO(2)  (intracellular)

63. MNXR20390_i, EC 2.1.2.10
   a [glycine-cleavage complex H protein] N6-aminomethyldihydrolipoyl-L-lysine + (6S)-5,6,7,8-tetrahydrofolate ⇌ a [glycine-cleavage complex H protein] N6-dihydrolipoyl-L-lysine + NH4(+) + (6R)-5,10-methylenetetrahydrofolate  (intracellular)

64. MNXR23378_i, EC 1.8.1.4
   H(+) + NADH(2-) + a [glycine-cleavage complex H protein] N6-lipoyl-L-lysine ⇌ a [glycine-cleavage complex H protein] N6-dihydrolipoyl-L-lysine + NAD(+)  (intracellular)

65. Dihydrolipoamide:NAD+ oxidoreductase, EC 1.8.1.4
   H(+) + NADH(2-) + lipoamide ⇌ (R)-dihydrolipoamide + NAD(+)  (intracellular)
   Genes: MetaCyc_GH4N_888_MONOMER

66. MNXR23954_i, EC 1.3.1.9
   H(+) + NADH(2-) + a trans hexadecenoyl-[acp] ⇌ a palmitoyl-[acp] + NAD(+)  (intracellular)

67. MNXR23883_i, EC 1.3.1.39
   H(+) + NADPH + a trans hexadecenoyl-[acp] ⇌ a palmitoyl-[acp] + NADP(+)  (intracellular)

68. MNXR62885_i, EC 6.2.1.20
   diphosphate(3-) + AMP + a palmitoyl-[acp] ⇌ palmitate + ATP + holo-[acyl-carrier protein]  (intracellular)

69. MNXR38093_i, EC 2.3.1.191
   H(+) + UDP-2,3-bis(3-hydroxytetradecanoyl)-D-glucosamine(2-) + holo-[acyl-carrier protein] ⇌ UDP-3-O-[(3R)-3-hydroxytetradecanoyl]-D-glucosamine(1-) + an (3R)-3-hydroxymyristoyl-[acp]  (intracellular)
   Genes: MetaCyc_GH4N_323_MONOMER

70. MNXR23878_i, EC 1.1.1.100
   H(+) + NADPH + a 3-oxo-myristoyl-[acp] ⇌ NADP(+) + an (3R)-3-hydroxymyristoyl-[acp]  (intracellular)

71. MNXR23879_i, EC 4.2.1.59
   H2O + a trans tetradec-2-enoyl-[acp] ⇌ an (3R)-3-hydroxymyristoyl-[acp]  (intracellular)
   Genes: MetaCyc_GH4N_694_MONOMER

72. MNXR38095_i, EC 2.3.1.129
   UDP-N-acetyl-alpha-D-glucosamine(2-) + an (3R)-3-hydroxymyristoyl-[acp] ⇌ UDP-3-O-[(3R)-3-hydroxytetradecanoyl]-N-acetyl-alpha-D-glucosamine + holo-[acyl-carrier protein]  (intracellular)
   Genes: MetaCyc_GH4N_693_MONOMER

73. MNXR62017_i, EC 2.3.1.39
   H(+) + holo-[acyl-carrier protein] + malonyl-CoA ⇌ CoA + a malonyl-[acp]  (intracellular)
   Genes: MetaCyc_GH4N_318_MONOMER

74. MNXR62388_i, EC 2.3.1.180
   a 3-oxo-glutaryl-[acp] methyl ester + CoA + CO(2) ⇌ a malonyl-[acp] + malonyl-CoA methyl ester  (intracellular)

75. MNXR36778_i, EC 2.3.1.179
   a 3-oxo-cis-vaccenoyl-[acp] + CO(2) + holo-[acyl-carrier protein] ⇌ a palmitoleoyl-[acp] + a malonyl-[acp]  (intracellular)

76. MNXR20971_i, EC 1.3.1.10
   H(+) + a trans-Δ3-cis-Δ9-hexadecenoyl-[acp] + NADPH ⇌ NADP(+) + a palmitoleoyl-[acp]  (intracellular)
   Genes: MetaCyc_GH4N_431_MONOMER

77. MNXR37888_i, EC 3.1.2.14
   H2O + a palmitoleoyl-[acp] ⇌ H(+) + holo-[acyl-carrier protein] + palmitoleate  (intracellular)

78. MNXR37890_i, EC 3.1.2.14
   H(+) + cis-vaccenate + holo-[acyl-carrier protein] ⇌ a cis-vaccenoyl-[acp] + H2O  (intracellular)

79. MNXR23894_i
   H(+) + a cis-vaccen-2-enoyl-[acp] + NADPH ⇌ a cis-vaccenoyl-[acp] + NADP(+)  (intracellular)

80. MNXR62989_i, EC 1.1.1.100
   H(+) + NADPH + 3-oxo-docosapentaenoyl-CoA ⇌ NADP(+) + 3-hydroxy-docosapentaenoyl-CoA  (intracellular)
   Genes: MetaCyc_GH4N_317_MONOMER

81. RXN-14014
   (4S)-4-hydroxy-2,3,4,5-tetrahydro-(2S)-dipicolinate + NADPH + H(+) ⇌ (S)-2,3,4,5-tetrahydrodipicolinate(2-) + NADP(+) + H2O  (intracellular)
   Genes: MetaCyc_GH4N_1123_MONOMER

82. tetrachlorophenol,NADPH:oxygen oxidoreductase (hydroxylating), EC 1.14.13.50
   H2O + NADP(+) + Tetrachlorohydroquinone ⇌ H(+) + 2,3,5,6-tetrachlorophenol + dioxygen + NADPH  (intracellular)
   Genes: MetaCyc_GH4N_156_MONOMER

83. MNXR22215_i
   2 Fe(2+) + 2 dioxygen ⇌ 2 Fe(3+) + 2 superoxide  (intracellular)

84. MNXR62621_i
   H(+) + Fe(2+) + hydrogen peroxide ⇌ Fe(3+) + H2O + hydroxyl  (intracellular)

85. MNXR62372_i
   H(+) + 8-oxo-dGTP ⇌ dGTP(3-) + hydroxyl  (intracellular)

86. MNXR62371_i
   H(+) + 8-oxo-GTP ⇌ GTP + hydroxyl  (intracellular)

87. MNXR24366_i
   H2O + dGTP(3-) + an oxidized flavodoxin ⇌ a reduced flavodoxin + GTP  (intracellular)

88. MNXR24365_i
   H2O + dATP + an oxidized flavodoxin ⇌ ATP + a reduced flavodoxin  (intracellular)

89. RXN-13837
   7-oxoheptanoyl-[acyl-carrier-protein]: + an oxidized flavodoxin + H2O ⇌ a pimelyl-[acp] + a reduced flavodoxin + H(+)  (intracellular)

90. MNXR21513_i, EC 3.1.1.85
   H(+) + a pimelyl-[acp] + methanol ⇌ a pimelyl-[acp] methyl ester + H2O  (intracellular)

91. MNXR21512_i, EC 1.3.1.10
   H(+) + an enoylpimelyl-[acp] methyl ester + NADPH ⇌ a pimelyl-[acp] methyl ester + NADP(+)  (intracellular)
   Genes: MetaCyc_GH4N_431_MONOMER

92. MNXR5632_i, EC 1.1.1.-, 1.1.1.42
   H(+) + oxalatosuccinate(3-) + NADPH ⇌ D-threo-isocitrate(3-) + NADP(+)  (intracellular)

93. MNXR444_i, EC 4.2.1.3
   H2O + cis-aconitate(3-) ⇌ D-threo-isocitrate(3-)  (intracellular)

94. MNXR3069_i, EC 1.1.1.42
   D-threo-isocitrate(3-) + NADP(+) ⇌ CO(2) + 2-oxoglutarate + NADPH  (intracellular)

95. MNXR61606_i, EC 2.6.1.57
   2-oxoglutarate + aromatic amino acid ⇌ L-glutamate + an aromatic oxo-acid  (intracellular)
   Genes: MetaCyc_GH4N_791_MONOMER

96. MNXR19607_i, EC 1.2.4.2
   2 H(+) + a [2-oxoglutarate dehydrogenase E2 protein] N6-lipoyl-L-lysine + 2-oxoglutarate ⇌ a [2-oxoglutarate dehydrogenase E2 protein] N6-S-succinyldihydrolipoyl-L-lysine + CO(2)  (intracellular)
   Genes: MetaCyc_GH4N_401_MONOMER

97. MNXR63852_i, EC 2.3.1.61
   H(+) + a [2-oxoglutarate dehydrogenase E2 protein] N6-dihydrolipoyl-L-lysine + succinyl-CoA ⇌ CoA + a [2-oxoglutarate dehydrogenase E2 protein] N6-S-succinyldihydrolipoyl-L-lysine  (intracellular)
   Genes: MetaCyc_GH4N_400_MONOMER

98. MNXR62608_i, EC 4.1.1.32
   CO(2) + phosphoenolpyruvate + IDP ⇌ ITP(3-) + oxaloacetate  (intracellular)
   Genes: MetaCyc_GH4N_907_MONOMER

99. MNXR20554_i, EC 1.2.4.4
   (S)-3-methyl-2-oxovalerate + an [apo BCAA dehydrogenase E2 protein] N6-lipoyl-L-lysine ⇌ [lipoamide acyltransferase] N6-S-[2-methylbutanoyl]dihydrolipoyl-L-lysine + CO(2)  (intracellular)
   Genes: MetaCyc_GH4N_327_MONOMER or MetaCyc_GH4N_558_MONOMER

100. MNXR24112_i, EC 1.2.4.1
   H(+) + pyruvate + a [pyruvate dehydrogenase E2 protein] N6-lipoyl-L-lysine ⇌ CO(2) + a [pyruvate dehydrogenase E2 protein] N6-S-acetyldihydrolipoyl-L-lysine  (intracellular)
   Genes: MetaCyc_GH4N_325_MONOMER or MetaCyc_GH4N_326_MONOMER

101. MNXR62612_i
   Thiamine diphosphate + a [pyruvate dehydrogenase E2 protein] N6-S-acetyldihydrolipoyl-L-lysine ⇌ a [pyruvate dehydrogenase E2 protein] N6-lipoyl-L-lysine + 2-Hydroxyethyl-ThPP  (intracellular)
   Genes: MetaCyc_GH4N_325_MONOMER or MetaCyc_GH4N_326_MONOMER

102. MNXR37931_i
   a cis-Δ3-decenoyl-[acp] + a malonyl-[acp] ⇌ a 3-oxo-cis-Δ5-dodecenoyl-[acp] + CO(2) + holo-[acyl-carrier protein]  (intracellular)

103. MNXR24130_i, EC 1.1.1.100
   H(+) + a 3-oxo-cis-Δ5-dodecenoyl-[acp] + NADPH ⇌ a 3R-hydroxy cis Δ5-dodecenoyl-[acp] + NADP(+)  (intracellular)
   Genes: MetaCyc_GH4N_317_MONOMER

104. MNXR24131_i, EC 4.2.1.59
   a trans-Δ3-cis-Δ5-dodecenoyl-[acp] + H2O ⇌ a 3R-hydroxy cis Δ5-dodecenoyl-[acp]  (intracellular)

105. Octadecanal alkane-lyase, EC 4.1.99.5
   H2O + heptadecane + formate + 2 NADP(+) ⇌ H(+) + octadecanal + dioxygen + 2 NADPH  (intracellular)

106. MNXR62898_i, EC 4.1.99.-
   H2O + octadecanal ⇌ H(+) + heptadecane + formate  (intracellular)

107. Formyl-L-methionyl peptide amidohydrolase, EC 3.5.1.88
   H2O + formyl-L-methionyl peptide ⇌ H(+) + formate + methionyl peptide  (intracellular)
   Genes: MetaCyc_GH4N_1147_MONOMER

108. MNXR62451_i, EC 1.2.1.80
   H(+) + NADPH + a stearoyl-[acp] ⇌ octadecanal + NADP(+) + holo-[acyl-carrier protein]  (intracellular)

109. MNXR63775_i, EC 3.1.2.14
   H2O + a stearoyl-[acp] ⇌ H(+) + stearate + holo-[acyl-carrier protein]  (intracellular)

110. MNXR37790_i
   a 3-oxo-petroslinoyl-[acp] + CO(2) + holo-[acyl-carrier protein] ⇌ a Δ4-hexadecenoyl-[acp] + a malonyl-[acp]  (intracellular)

111. MNXR37413_i, EC 2.3.1.41
   a 3-oxo-pimelyl-[acp] methyl ester + CO(2) + holo-[acyl-carrier protein] ⇌ a glutaryl-[acp] methyl ester + a malonyl-[acp]  (intracellular)
   Genes: MetaCyc_GH4N_319_MONOMER or MetaCyc_GH4N_980_MONOMER

112. MNXR21508_i, EC 1.3.1.10
   H(+) + an enoylglutaryl-[acp] methyl ester + NADPH ⇌ a glutaryl-[acp] methyl ester + NADP(+)  (intracellular)
   Genes: MetaCyc_GH4N_431_MONOMER

113. MNXR20967_i, EC 1.3.1.10
   H(+) + a trans-Δ3-cis-Δ7-tetradecenoyl-[acp] + NADPH ⇌ a cis-Δ7-tetradecenoyl-[acp] + NADP(+)  (intracellular)
   Genes: MetaCyc_GH4N_431_MONOMER

114. MNXR37316_i, EC 2.3.1.41
   a 3-oxo-cis-Δ9-hexadecenoyl-[acp] + CO(2) + holo-[acyl-carrier protein] ⇌ a cis-Δ7-tetradecenoyl-[acp] + a malonyl-[acp]  (intracellular)

115. MNXR64084_i, EC 2.3.1.41
   a cis-delta15-C34:1-[acp] + a malonyl-[acp] ⇌ a cis-delta17-3-oxo-C36:1-[acp] + CO(2) + holo-[acyl-carrier protein]  (intracellular)
   Genes: MetaCyc_GH4N_319_MONOMER or MetaCyc_GH4N_980_MONOMER